One subsystem of 699035.5 (emmamglass/PATHGENN), a genome-scale metabolic model of Clostridioides difficile M120: 3 reactions and 4 genes.
The model file names no subsystems; reactions are grouped by the subsystem or pathway that their identifiers have in BiGG, VMH, KEGG or MetaCyc, so a group may be only a fragment of its pathway.
Identifiers like cdf:CD630_00460 are KEGG genes, often of other species, which seem to stand in for this genome's matching genes.

1. ATP:lipoate adenylyltransferase, EC 2.7.7.63
   ATP + (R)-Lipoic acid => PPi + Lipoyl-AMP  (cytosol)
   Genes: cdf:CD630_00460 or cdf:CD630_07330 or cdf:CD630_16540

2. rxn07585, EC 2.7.7.63
   Lipoyl-AMP + Apoprotein <=> Protein N6-(lipoyl)lysine + AMP + 2 H+  (cytosol)
   Genes: cdf:CD630_00460 or cdf:CD630_07330 or cdf:CD630_16540

3. octanoyl-[acp]:protein N6-octanoyltransferase, EC 2.3.1.181
   Apoprotein + Octanoyl-ACP <=> Protein N6-(octanoyl)lysine + H+ + ACP  (cytosol)
   Genes: bdo:EL88_08185

Genes: cdf:CD630_00460, cdf:CD630_07330, cdf:CD630_16540, bdo:EL88_08185

Subsystem: Lipoic acid metabolism